One subsystem of Model Exported from COBRA Toolbox (LucianaMartins26/DielModels), a genome-scale metabolic model of an organism or community that the file does not name: 22 reactions and 49 genes.
The model file names no subsystems; reactions are grouped by the subsystem or pathway that their identifiers have in BiGG, VMH, KEGG or MetaCyc, so a group may be only a fragment of its pathway.

1. L-Alanine:tRNA(Ala) ligase (AMP-forming)
   L_Alanine + ATP + tRNA(Ala) <-> AMP + Diphosphate + L_Alanyl_tRNA  (cytosol)
   Genes: 102579285 and 102591893

2. Glycine:tRNA(Gly) ligase (AMP-forming)
   ATP + Glycine + tRNA(Gly) <-> AMP + Diphosphate + Glycyl_tRNA(Gly)  (cytosol)
   Genes: (102591638 and 102606369) or 102601379

3. L-Isoleucine:tRNA(Ile) ligase (AMP-forming)
   ATP + L_Isoleucine + tRNA(Ile) <-> AMP + Diphosphate + L_Isoleucyl_tRNA(Ile)  (cytosol)
   Genes: 102583655 and 102600166

4. L-Leucine:tRNA(Leu) ligase (AMP-forming)
   ATP + L_Leucine + tRNA(Leu) <-> AMP + Diphosphate + L_Leucyl_tRNA  (cytosol)
   Genes: 102579311 and 102583300 and 102578386

5. L-Lysine:tRNALys ligase (AMP-forming)
   ATP + L_Lysine + tRNA(Lys) <-> AMP + Diphosphate + L_Lysyl_tRNA  (cytosol)
   Genes: 102596211 and 102590674 and 102581756 and 102583206

6. L-Methionine:tRNAMet ligase (AMP-forming)
   ATP + L_Methionine + tRNA(Met) <-> AMP + Diphosphate + L_Methionyl_tRNA  (cytosol)
   Genes: 102605729 and 102583584

7. L-Valine:tRNAVal ligase (AMP-forming)
   ATP + L_Valine + tRNA(Val) <-> AMP + Diphosphate + L_Valyl_tRNA(Val)  (cytosol)
   Genes: 102583318 and 102590606

8. L-Tyrosine:tRNA(Tyr) ligase (AMP-forming)
   ATP + L_Tyrosine + tRNA(Tyr) -> AMP + Diphosphate + L_Tyrosyl_tRNA(Tyr)  (cytosol)
   Genes: 102604688 and 102595197

9. L-Arginine:tRNA(Arg) ligase (AMP-forming)
   ATP + L_Arginine + tRNA(Arg) -> AMP + Diphosphate + L_Arginyl_tRNA(Arg)  (cytosol)
   Genes: 102578336

10. L-Asparagine:tRNA(Asn) ligase (AMP-forming)
   ATP + L_Asparagine + tRNA(Asn) -> AMP + Diphosphate + L_Asparaginyl_tRNA(Asn)  (cytosol)
   Genes: 102603407 and 102588775 and 102578894

11. Asp-tRNA(Asn):L-glutamine amido-ligase (ADP-forming)
   L_Glutamate + ADP + Orthophosphate + L_Asparaginyl_tRNA(Asn) -> H2O + ATP + L_Glutamine + L_Aspartyl_tRNA(Asn)  (cytosol)
   Genes: 102595939 or 102579693 or 102589548

12. glutamyl-tRNA(Gln) amidotransferase
   L_Glutamate + ADP + Orthophosphate + Glutaminyl_tRNA <-> H2O + ATP + L_Glutamine + L_Glutamyl_tRNA(Gln)  (cytosol)
   Genes: 102595939 or 102579693 or 102589548

13. L-Glutamine:tRNA(Gln) ligase (AMP-forming)
   ATP + L_Glutamine + tRNA(Gln) <-> AMP + Diphosphate + Glutaminyl_tRNA  (cytosol)
   Genes: 102580039

14. L-Cysteine:tRNA(Cys) ligase (AMP-forming)
   ATP + L_Cysteine + tRNA(Cys) -> AMP + Diphosphate + L_Cysteinyl_tRNA(Cys)  (cytosol)
   Genes: 102604325 and 102581041

15. L-Histidine:tRNA(His) ligase (AMP-forming)
   ATP + L_Histidine + tRNA(His) -> AMP + Diphosphate + L_Histidyl_tRNA(His)  (cytosol)
   Genes: 102585772 and 102589060

16. L-Phenylalanine:tRNA(Ala) ligase (AMP-forming)
   ATP + L_Phenylalanine + tRNA(Phe) -> AMP + Diphosphate + L_Phenylalanyl_tRNA(Phe)  (cytosol)
   Genes: (102580607 and 102592959 and 102598587) or 102579212

17. L-Proline:tRNA(Pro) ligase (AMP-forming)
   ATP + L_Proline + tRNA(Pro) -> AMP + Diphosphate + L_Prolyl_tRNA(Pro)  (cytosol)
   Genes: 102603089 and 102597850 and 102578711

18. L-Serine:tRNA(Ser) ligase (AMP-forming)
   ATP + L_Serine + tRNA(Ser) -> AMP + Diphosphate + L_Seryl_tRNA(Ser)  (cytosol)
   Genes: 102589369 and 102585223 and 102580921

19. L-Threonine:tRNA(Thr) ligase (AMP-forming)
   ATP + L_Threonine + tRNA(Thr) -> AMP + Diphosphate + L_Threonyl_tRNA(Thr)  (cytosol)
   Genes: 102591931 and 102600652 and 102584652 and 102605285

20. L-Aspartate:tRNA(Asp) ligase (AMP-forming)
   ATP + L_Aspartate + tRNA(Asp) -> AMP + Diphosphate + L_Aspartyl_tRNA(Asp)  (cytosol)
   Genes: 102590401

21. rxn11747
   ATP + L_Serine + tRNA(Sec) -> AMP + Diphosphate + L_Seryl_tRNA(Sec)  (cytosol)
   Genes: 102589369 and 102585223 and 102580921

22. L-Tryptophan -tRNA(Trp) ligase (AMP-forming)
   ATP + L_Tryptophan + tRNA(Trp) -> AMP + Diphosphate + L_Tryptophanyl_tRNA(Trp)  (cytosol)
   Genes: 102598687 and 102589250

Genes: 102595939, 102579693, 102589548, 102579285, 102591893, 102580039, 102591638, 102606369, 102601379, 102583655, 102600166, 102579311, 102583300, 102578386, 102596211, 102590674, 102581756, 102583206, 102605729, 102583584, 102583318, 102590606, 102604688, 102595197, 102578336, 102603407, 102588775, 102578894, 102604325, 102581041, 102585772, 102589060, 102580607, 102592959, 102598587, 102579212, 102603089, 102597850, 102578711, 102589369, 102585223, 102580921, 102591931, 102600652, 102584652, 102605285, 102590401, 102598687, 102589250

Subsystem: Aminoacyl-tRNA biosynthesis